# Cardiolipin Biosynthesis CL(18:0/20:3(11Z,14Z,17Z)/20:3(11Z,14Z,17Z)/20:3(11Z,14Z,17Z)) (SMP0248009)

Organism: Homo sapiens
Category: Metabolite Pathway / Metabolic

## Description
Cardiolipin (CL) is an important component of the inner mitochondrial membrane where it constitutes about 20% of the total lipid composition. It is essential for the optimal function of numerous enzymes that are involved in mitochondrial energy metabolism (Wikipedia). Cardiolipin biosynthesis occurs mainly in the mitochondria, but there also exists an alternative synthesis route for CDP-diacylglycerol that takes place in the endoplasmic reticulum. This second route may supplement this pathway. All membrane-localized enzymes are coloured dark green in the image. First, dihydroxyacetone phosphate (or glycerone phosphate) from glycolysis is used by the cytosolic enzyme glycerol-3-phosphate dehydrogenase [NAD(+)] to synthesize sn-glycerol 3-phosphate. Second, the mitochondrial outer membrane enzyme glycerol-3-phosphate acyltransferase esterifies an acyl-group to the sn-1 position of sn-glycerol 3-phosphate to form 1-acyl-sn-glycerol 3-phosphate (lysophosphatidic acid or LPA). Third, the enzyme 1-acyl-sn-glycerol-3-phosphate acyltransferase converts LPA into phosphatidic acid (PA or 1,2-diacyl-sn-glycerol 3-phosphate) by esterifying an acyl-group to the sn-2 position of the glycerol backbone. PA is then transferred to the inner mitochondrial membrane to continue cardiolipin synthesis. Fourth, magnesium-dependent phosphatidate cytidylyltransferase catalyzes the conversion of PA into CDP-diacylglycerol. Fifth, CDP-diacylglycerol--glycerol-3-phosphate 3-phosphatidyltransferase synthesizes phosphatidylglycerophosphate (PGP). Sixth, phosphatidylglycerophosphatase and protein-tyrosine phosphatase dephosphorylates PGP to form phosphatidylglycerol (PG). Last, cardiolipin synthase catalyzes the synthesis of cardiolipin by transferring a phosphatidyl group from a second CDP-diacylglycerol to PG. It requires a divalent metal cation cofactor.

## Proteins
Glycerol-3-phosphate dehydrogenase [NAD(+)], cytoplasmic (GPD1, P21695); 1-Acyl-sn-glycerol-3-phosphate acyltransferase epsilon (AGPAT5, Q9NUQ2); Phosphatidate cytidylyltransferase 2 (CDS2, O95674); CDP-diacylglycerol--glycerol-3-phosphate 3-phosphatidyltransferase, mitochondrial (PGS1, Q32NB8); Phosphatidylglycerophosphatase and protein-tyrosine phosphatase 1 (PTPMT1, Q8WUK0); Cardiolipin synthase (CRLS1, Q9UJA2); Glycerol-3-phosphate acyltransferase

## Genes in the diagram
GPAM

## Metabolites
Coenzyme A; Cytidine monophosphate; Cytidine triphosphate; Dihydroxyacetone phosphate; Eicosatrienoyl-CoA; Glycerol 3-phosphate; Heptadecanoyl-CoA; Hydrogen Ion; LysoPA(18:0/0:0); NAD; NADH; PG(16:0/16:0); Phosphate; Pyrophosphate; Water

## Reactions among these elements
1. Dihydroxyacetone phosphate + NADH => Glycerol 3-phosphate + NAD; enzyme: Glycerol-3-phosphate dehydrogenase [NAD(+)], cytoplasmic (GPD1)

## References
PMID 16678169, PMID 21173190, PMID 22409430, PMID 18238778, PMID 16460752, PMID 24549054, PMID 7772607, PMID 14702039, PMID 17974005